AGORA2 Mycobacterium abscessus 4S 0303, a genome-scale metabolic model of Mycobacterium abscessus 4S 0303: subsystems with one or two reactions
Reactions are grouped by the subsystem they have in other AGORA2 strains.

Polycyclic aromatic hydrocarbon degradation
- 1-Hydroxy-2-naphthoate + 2 H+ + NADH + O2 → 1,2-Naphthalenediol + CO2 + H2O + NAD+ in the cytoplasm. Salicylate hydroxylase (EC 1.14.13.1), encoded by HJ81_RS08310 or HJ81_RS22040 or HJ81_RS20880.
- H+ + NADH + O2 + Salicylic acid, o-Hydroxybenzoic acid → Catechol + CO2 + H2O + NAD+ in the cytoplasm. salicylate,NADH:oxygen oxidoreductase (1-hydroxylating, decarboxylating) (EC 1.14.13.1), encoded by HJ81_RS20880 or HJ81_RS22040 or HJ81_RS08310.

Carbon fixation pathways in prokaryotes
- 3-hydroxypropanoyl-CoA(4-) ⇌ H2O + acryloyl-CoA(4-) in the cytoplasm. 3-Hydroxypropionyl-CoA hydro-lyase, encoded by HJ81_RS16925 or HJ81_RS08550 or HJ81_RS14480 or HJ81_RS01870 or HJ81_RS17030 or HJ81_RS09385 or HJ81_RS08045 or HJ81_RS20820 or HJ81_RS11220 or HJ81_RS03950 or HJ81_RS05485 or HJ81_RS12660 or HJ81_RS17470 or HJ81_RS05475 or HJ81_RS17480 or HJ81_RS08205 or HJ81_RS02475 or HJ81_RS01775.

Aminobenzoate degradation
- 4-nitrophenyl phosphate(2-) + H2O → H+ + phosphate + 4-Hydroxynitrobenzene, p-Nitrophenol in the cytoplasm. 4-Nitrophenyl phosphate phosphohydrolase (EC 3.1.3.1, 3.1.3.2, 3.1.3.41), encoded by HJ81_RS21805.
- Benzamide + H2O → benzoate + Ammonium in the cytoplasm. Acylamide aminohydrolase (EC 3.5.1.4), encoded by HJ81_RS10840 or HJ81_RS12125.

Pentose and glucuronate interconversions
- L-arabinitol + NADP+ ⇌ L-arabinose + H+ + NADPH in the cytoplasm. L-arabinitol:NADP oxidoreductase (EC 1.1.1.21), encoded by HJ81_RS10225 or HJ81_RS14300.
- L-Ribulose 5-phosphate ⇌ L-Xylulose 5-phosphate in the cytoplasm. L-ribulose-5-phosphate 3-epimerase, encoded by 1001722.3.2507_38.peg.

Drug metabolism
- O2 [extracellular] + R788 (Fostamatinib) [extracellular] → CO2 [extracellular] + H+ [cytoplasm] + phosphate [cytoplasm] + R406 [extracellular]. Glycerone Phosphate Phosphohydrolase (Fostamatinib), encoded by 1001722.3.247.peg.
- Gemcitabine + H2O + H+ → 2,2-Difluorodeoxyuridine + Ammonium in the cytoplasm. Cytidine Deaminase (Gemcitabine), encoded by 1001722.3.3441.peg.

Oxidative phosphorylation
- 4 H+ [cytoplasm] + 0.5 O2 [cytoplasm] + Ubiquinol-8 [cytoplasm] → H2O [cytoplasm] + 4 H+ [extracellular] + Ubiquinone-8 [cytoplasm]. Cytochrome Cbb3 oxidase (Ubiquinol) (EC 1.10.3.10), encoded by 1001722.3.1323_6.peg or 1001722.3.2128_5.peg or 1001722.3.2129_8.peg or 1001722.3.2169_7.peg or 1001722.3.2327_6.peg or 1001722.3.2466_7.peg or 1001722.3.3101_6.peg.
- H2O + Diphosphate → H+ + 2 phosphate in the cytoplasm. Inorganic Diphosphatase (EC 3.6.1.1), encoded by HJ81_RS19980.

Others
- NG,NG-Dimethyl-L-arginine + H2O ⇌ L-citrulline + Dimethylamine in the cytoplasm. NG,NG-Dimethyl-L-arginine dimethylamidohydrolase (EC 3.5.3.18), encoded by HJ81_RS05570.
- H2O + Peptide-L-methionine + Oxidized thioredoxin ⇌ Peptide-L-methionine (R)-S-oxide + Reduced thioredoxin in the cytoplasm. Peptide-methionine thioredoxin-disulfide S-oxidoreductase, encoded by HJ81_RS10085 or HJ81_RS16585.

Nucleotide sugar metabolism
- dTTP + D-Glucose 1-phosphate + H+ → dTDP-glucose(2-) + Diphosphate in the cytoplasm. Glucose-1-Phosphate Thymidylyltransferase (EC 2.7.7.24), encoded by HJ81_RS04200.
- dTDP-glucose(2-) → dTDP-4-dehydro-6-deoxy-alpha-D-glucose(2-) + H2O in the cytoplasm. DTDPglucose 4, 6-Dehydratase (EC 4.2.1.46), encoded by HJ81_RS05865.

tRNA Charging
- L-Glutamyl-tRNA(Glu) + H+ + NADPH → L-Glutamate 1-semialdehyde + NADP+ + tRNA (Glu) in the cytoplasm. glutamyl-tRNA reductase (EC 1.2.1.70), encoded by HJ81_RS04780.
- ATP + L-glutamate + tRNA (Glu) → AMP + L-Glutamyl-tRNA(Glu) + Diphosphate in the cytoplasm. Glutamyl-tRNA synthetase (EC 6.1.1.17), encoded by HJ81_RS08455.

Tetrahydrobiopterin metabolism
- GTP + H2O → 7,8-dihydroneopterin 3-triphosphate(4-) + Formate + H+ in the cytoplasm. GTP Cyclohydrolase I (EC 3.5.4.16), encoded by 1001722.3.641_1.peg.
- 4a-hydroxytetrahydrobiopterin → 6,7-dihydrobiopterin + H2O in the cytoplasm. Tetrahydrobiopterin-4A-Carbinolamine Dehydratase, encoded by HJ81_RS15380.

Ascorbate and aldarate metabolism
- L-ascorbate + H+ ⇌ L-xylo-Hexulonolactone in the cytoplasm. L-gulono-1,4-lactone oxidase (EC 1.1.3.8), encoded by HJ81_RS21705.
- L-gulono-1,4-lactone + O2 → Hydrogen peroxide + L-xylo-Hexulonolactone in the cytoplasm. L-gulono-1,4-lactone oxidase (EC 1.1.3.8), encoded by HJ81_RS21705.

Miscellaneous
- CO2 + H2O ⇌ H+ + Bicarbonate in the cytoplasm. Carboxylic Acid Dissociation (EC 4.2.1.1), encoded by HJ81_RS04135 or HJ81_RS08960 or HJ81_RS12045 or HJ81_RS19775 or HJ81_RS09515.

Squalene and cholesterol synthesis
- CoA + H+ + Hydroxymethylglutaryl-CoA ⇌ Acetoacetyl-CoA + Acetyl-CoA + H2O in the cytoplasm. Hydroxymethylglutaryl CoA synthase (EC 2.3.3.10), no gene assigned.
- Isopentenyl diphosphate ⇌ Dimethylallyl diphosphate in the cytoplasm. Isopentenyl-Diphosphate D-Isomerase (EC 5.3.3.2), encoded by HJ81_RS08735.

Selenoamino acid metabolism
- H2O + selenomethionine ⇌ 2-Oxobutanoate + Methaneselenol + Ammonium in the cytoplasm. Cystathionine Gamma-Lyase (EC 4.4.1.1), encoded by 1001722.3.1467.peg or 1001722.3.2999.peg.

Biosynthesis of siderophore group nonribosomal peptides
- H2O + Isochorismate → 2,3-Dihydro-2,3-dihydroxybenzoate + Pyruvate in the cytoplasm. isochorismatase (EC 3.3.2.1), encoded by HJ81_RS07795.

Benzoate degradation
- 5-Oxo-4,5-dihydrofuran-2-acetate + H2O → 3-Oxoadipate + H+ in the cytoplasm. 3-oxoadipate enol-lactone hydrolase (EC 3.1.1.24), encoded by HJ81_RS05380 or HJ81_RS20655 or HJ81_RS05370.
- 2-Carboxy-2,5-dihydro-5-oxofuran-2-acetate ⇌ 3-Carboxy-cis,cis-muconate + H+ in the cytoplasm. 2-Carboxy-2,5-dihydro-5-oxofuran-2-acetate lyase (decyclizing) (EC 5.5.1.2), encoded by HJ81_RS20930.

Lipopolysaccharide biosynthesis
- dTDP-4-dehydro-6-deoxy-L-mannose(2-) + H+ + NADPH ⇌ dTDP-L-rhamnose + NADP+ in the cytoplasm. dTDP-4-dehydrorhamnose reductase, reversible (EC 1.1.1.133), encoded by HJ81_RS06665.